iYL1228 strain model iKP_SP1188: Glycerophospholipid Metabolism (part 1 of 2)
Organism: Klebsiella pneumoniae strain iKP_SP1188
197 reactions and 20 genes.

reaction | equation | compartment | EC | gene rule | PMID
Aldose reductase (acetol) | Acetol cytosol + H+ + Nicotinamide adenine dinucleotide - reduced → (R)-Propane-1,2-diol + Nicotinamide adenine dinucleotide | cytosol | - | KPSP_04593 | -
Glycerophosphodiester phosphodiesterase (Glycerophosphocholine) | Sn-Glycero-3-phosphocholine + H2O → Choline C5H14NO + Glycerol 3-phosphate + H+ | cytosol | 3.1.4.2, 3.1.4.46 | KPSP_04709 | -
Glycerol-3-phosphate acyltransferase (C12:0) | Dodecanoyl-ACP (n-C12:0ACP) + Glycerol 3-phosphate → 1-dodecanoyl-sn-glycerol 3-phosphate + Acyl carrier protein | cytosol | 2.3.1.15 | KPSP_02822 | -
1-tetradecanoyl-sn-glycerol 3-phosphate O-acyltransferase (n-C12:0) | 1-dodecanoyl-sn-glycerol 3-phosphate + Dodecanoyl-ACP (n-C12:0ACP) → Acyl carrier protein + 1,2-didodecanoyl-sn-glycerol 3-phosphate | cytosol | 2.3.1.51 | KPSP_01317 | -
CDP-diacylglycerol synthetase (n-C12:0) | CTP C9H12N3O14P3 + H+ + 1,2-didodecanoyl-sn-glycerol 3-phosphate → CDP-1,2-didodecanoylglycerol + Diphosphate | cytosol | 2.7.7.41 | KPSP_02592 | -
CDP-Diacylglycerol pyrophostatase (n-C12:0) | CDP-1,2-didodecanoylglycerol + H2O → CMP C9H12N3O8P + 2 H+ + 1,2-didodecanoyl-sn-glycerol 3-phosphate | cytosol | 3.6.1.26 | KPSP_01603 | -
Phosphatidate phosphatase (n-C12:0) | H2O + 1,2-didodecanoyl-sn-glycerol 3-phosphate → 1,2-Diacyl-sn-glycerol (didodecanoyl, n-C12:0) + Phosphate | cytosol | - | KPSP_01854 | -
Diacylglycerol kinase (n-C12:0) | 1,2-Diacyl-sn-glycerol (didodecanoyl, n-C12:0) + ATP C10H12N5O13P3 → ADP C10H12N5O10P2 + H+ + 1,2-didodecanoyl-sn-glycerol 3-phosphate | cytosol | - | KPSP_02823 | -
Phosphatidylglycerol synthase (n-C12:0) | CDP-1,2-didodecanoylglycerol + Glycerol 3-phosphate → CMP C9H12N3O8P + H+ + Phosphatidylglycerophosphate (didodecanoyl, n-C12:0) | cytosol | 2.7.8.5 | KPSP_02153 | -
Phosphatidylglycerol phosphate phosphatase (n-C14:0) | H2O + Phosphatidylglycerophosphate (didodecanoyl, n-C12:0) → Phosphatidylglycerol (didodecanoyl, n-C12:0) + Phosphate | cytosol | 3.1.3.27 | KPSP_00086 or KPSP_01854 | -
Lysophospholipase L2 (acyltransferase, 2-acyl-glycerophosphoethanolamine, n-C12:0) | 2-Acyl-sn-glycero-3-phosphoethanolamine (n-C12:0) + Phosphatidylglycerol (didodecanoyl, n-C12:0) → Acyl phosphatidylglycerol (n-C12:0) + Sn-Glycero-3-phosphoethanolamine | cytosol | - | KPSP_03926 | -
Glycerophosphodiester phosphodiesterase (Glycerophosphoethanolamine) | Sn-Glycero-3-phosphoethanolamine + H2O → Ethanolamine + Glycerol 3-phosphate + H+ | cytosol | 3.1.4.2, 3.1.4.46 | KPSP_04709 | -
Glycerol-3-phosphate acyltransferase (C14:0) | Glycerol 3-phosphate + Myristoyl-ACP (n-C14:0ACP) → 1-tetradecanoyl-sn-glycerol 3-phosphate + Acyl carrier protein | cytosol | 2.3.1.15 | KPSP_02822 | -
1-tetradecanoyl-sn-glycerol 3-phosphate O-acyltransferase (n-C14:0) | 1-tetradecanoyl-sn-glycerol 3-phosphate + Myristoyl-ACP (n-C14:0ACP) → Acyl carrier protein + 1,2-ditetradecanoyl-sn-glycerol 3-phosphate | cytosol | 2.3.1.51 | KPSP_01317 | -
CDP-diacylglycerol synthetase (n-C14:0) | CTP C9H12N3O14P3 + H+ + 1,2-ditetradecanoyl-sn-glycerol 3-phosphate → CDP-1,2-ditetradecanoylglycerol + Diphosphate | cytosol | 2.7.7.41 | KPSP_02592 | -
CDP-Diacylglycerol pyrophostatase (n-C14:0) | CDP-1,2-ditetradecanoylglycerol + H2O → CMP C9H12N3O8P + 2 H+ + 1,2-ditetradecanoyl-sn-glycerol 3-phosphate | cytosol | 3.6.1.26 | KPSP_01603 | -
Phosphatidate phosphatase (n-C14:0) | H2O + 1,2-ditetradecanoyl-sn-glycerol 3-phosphate → 1,2-Diacyl-sn-glycerol (ditetradecanoyl, n-C14:0) + Phosphate | cytosol | - | KPSP_01854 | -
Diacylglycerol kinase (n-C14:0) | 1,2-Diacyl-sn-glycerol (ditetradecanoyl, n-C14:0) + ATP C10H12N5O13P3 → ADP C10H12N5O10P2 + H+ + 1,2-ditetradecanoyl-sn-glycerol 3-phosphate | cytosol | - | KPSP_02823 | -
Phosphatidylglycerol synthase (n-C14:0) | CDP-1,2-ditetradecanoylglycerol + Glycerol 3-phosphate → CMP C9H12N3O8P + H+ + Phosphatidylglycerophosphate (ditetradecanoyl, n-C14:0) | cytosol | - | KPSP_02153 | -
Phosphatidylglycerol phosphate phosphatase (n-C14:0) | H2O + Phosphatidylglycerophosphate (ditetradecanoyl, n-C14:0) → Phosphatidylglycerol (ditetradecanoyl, n-C14:0) + Phosphate | cytosol | - | KPSP_00086 or KPSP_01854 | -
Lysophospholipase L2 (acyltransferase, 2-acyl-glycerophosphoethanolamine, n-C14:0) | 2-Acyl-sn-glycero-3-phosphoethanolamine (n-C14:0) + Phosphatidylglycerol (ditetradecanoyl, n-C14:0) → Acyl phosphatidylglycerol (n-C14:0) + Sn-Glycero-3-phosphoethanolamine | cytosol | - | KPSP_03926 | -
Lysophospholipase L2 (acyltransferase, 2-acyl-glycerophosphoglycerol, n-C14:0) | 2-Acyl-sn-glycero-3-phosphoglycerol (n-C14:0) + Phosphatidylglycerol (ditetradecanoyl, n-C14:0) → Acyl phosphatidylglycerol (n-C14:0) + Glycerophosphoglycerol | cytosol | - | KPSP_03926 | -
Glycerophosphodiester phosphodiesterase (Glycerophosphoglycerol) | Glycerophosphoglycerol + H2O → Glycerol 3-phosphate + Glycerol + H+ | cytosol | 3.1.4.46 | KPSP_04709 | -
Glycerol-3-phosphate acyltransferase (C14:1) | Glycerol 3-phosphate + Cis-tetradec-7-enoyl-[acyl-carrier protein] (n-C14:1) → 1-tetradec-7-enoyl-sn-glycerol 3-phosphate + Acyl carrier protein | cytosol | 2.3.1.15 | KPSP_02822 | -
1-tetradec-7-enoyl-sn-glycerol 3-phosphate O-acyltransferase (n-C14:1) | 1-tetradec-7-enoyl-sn-glycerol 3-phosphate + Cis-tetradec-7-enoyl-[acyl-carrier protein] (n-C14:1) → Acyl carrier protein + 1,2-ditetradec-7-enoyl-sn-glycerol 3-phosphate | cytosol | 2.3.1.51 | KPSP_01317 | -
CDP-diacylglycerol synthetase (n-C14:1) | CTP C9H12N3O14P3 + H+ + 1,2-ditetradec-7-enoyl-sn-glycerol 3-phosphate → CDP-1,2-ditetradec-7-enoylglycerol + Diphosphate | cytosol | 2.7.7.41 | KPSP_02592 | -
CDP-Diacylglycerol pyrophostatase (n-C14:1) | CDP-1,2-ditetradec-7-enoylglycerol + H2O → CMP C9H12N3O8P + 2 H+ + 1,2-ditetradec-7-enoyl-sn-glycerol 3-phosphate | cytosol | 3.6.1.26 | KPSP_01603 | -
Phosphatidate phosphatase (n-C14:1) | H2O + 1,2-ditetradec-7-enoyl-sn-glycerol 3-phosphate → 1,2-Diacyl-sn-glycerol (ditetradec-7-enoyl, n-C14:1) + Phosphate | cytosol | - | KPSP_01854 | -
Diacylglycerol kinase (n-C14:1) | 1,2-Diacyl-sn-glycerol (ditetradec-7-enoyl, n-C14:1) + ATP C10H12N5O13P3 → ADP C10H12N5O10P2 + H+ + 1,2-ditetradec-7-enoyl-sn-glycerol 3-phosphate | cytosol | - | KPSP_02823 | -
Phosphatidylglycerol synthase (n-C14:1) | CDP-1,2-ditetradec-7-enoylglycerol + Glycerol 3-phosphate → CMP C9H12N3O8P + H+ + Phosphatidylglycerophosphate (ditetradec-7-enoyl, n-C14:1) | cytosol | - | KPSP_02153 | -
Phosphatidylglycerol phosphate phosphatase (n-C14:1) | H2O + Phosphatidylglycerophosphate (ditetradec-7-enoyl, n-C14:1) → Phosphatidylglycerol (ditetradec-7-enoyl, n-C14:1) + Phosphate | cytosol | - | KPSP_00086 or KPSP_01854 | -
Lysophospholipase L2 (acyltransferase, 2-acyl-glycerophosphoethanolamine, n-C14:1) | 2-Acyl-sn-glycero-3-phosphoethanolamine (n-C14:1) + Phosphatidylglycerol (ditetradec-7-enoyl, n-C14:1) → Acyl phosphatidylglycerol (n-C14:1) + Sn-Glycero-3-phosphoethanolamine | cytosol | - | KPSP_03926 | -
Lysophospholipase L2 (acyltransferase, 2-acyl-glycerophosphoglycerol, n-C14:1) | 2-Acyl-sn-glycero-3-phosphoglycerol (n-C14:1) + Phosphatidylglycerol (ditetradec-7-enoyl, n-C14:1) → Acyl phosphatidylglycerol (n-C14:1) + Glycerophosphoglycerol | cytosol | - | KPSP_03926 | -
Phosphatidylserine syntase (n-C14:1) | CDP-1,2-ditetradec-7-enoylglycerol + L-Serine → CMP C9H12N3O8P + H+ + Phosphatidylserine (ditetradec-7-enoyl, n-C14:1) | cytosol | - | KPSP_00487 | -
Phosphatidylserine decarboxylase (n-C14:1) | H+ + Phosphatidylserine (ditetradec-7-enoyl, n-C14:1) → CO2 + Phosphatidylethanolamine (ditetradec-7-enoyl, n-C14:1) | cytosol | - | KPSP_02939 | -
Glycerol-3-phosphate acyltransferase (C16:0) | Glycerol 3-phosphate + Palmitoyl-ACP (n-C16:0ACP) → 1-hexadecanoyl-sn-glycerol 3-phosphate + Acyl carrier protein | cytosol | 2.3.1.15 | KPSP_02822 | -
1-hexadecanoyl-sn-glycerol 3-phosphate O-acyltransferase (n-C16:0) | 1-hexadecanoyl-sn-glycerol 3-phosphate + Palmitoyl-ACP (n-C16:0ACP) → Acyl carrier protein + 1,2-dihexadecanoyl-sn-glycerol 3-phosphate | cytosol | 2.3.1.51 | KPSP_01317 | -
CDP-diacylglycerol synthetase (n-C16:0) | CTP C9H12N3O14P3 + H+ + 1,2-dihexadecanoyl-sn-glycerol 3-phosphate → CDP-1,2-dihexadecanoylglycerol + Diphosphate | cytosol | 2.7.7.41 | KPSP_02592 | -
CDP-Diacylglycerol pyrophostatase (n-C16:0) | CDP-1,2-dihexadecanoylglycerol + H2O → CMP C9H12N3O8P + 2 H+ + 1,2-dihexadecanoyl-sn-glycerol 3-phosphate | cytosol | 3.6.1.26 | KPSP_01603 | -
Phosphatidate phosphatase (n-C16:0) | H2O + 1,2-dihexadecanoyl-sn-glycerol 3-phosphate → 1,2-Diacyl-sn-glycerol (dihexadecanoyl, n-C16:0) + Phosphate | cytosol | 3.1.3.4 | KPSP_01854 | -
Diacylglycerol kinase (n-C16:0) | 1,2-Diacyl-sn-glycerol (dihexadecanoyl, n-C16:0) + ATP C10H12N5O13P3 → ADP C10H12N5O10P2 + H+ + 1,2-dihexadecanoyl-sn-glycerol 3-phosphate | cytosol | 2.7.1.107 | KPSP_02823 | -
Phosphatidylglycerol synthase (n-C16:0) | CDP-1,2-dihexadecanoylglycerol + Glycerol 3-phosphate → CMP C9H12N3O8P + H+ + Phosphatidylglycerophosphate (dihexadecanoyl, n-C16:0) | cytosol | 2.7.8.5 | KPSP_02153 | -
Phosphatidylglycerol phosphate phosphatase (n-C16:0) | H2O + Phosphatidylglycerophosphate (dihexadecanoyl, n-C16:0) → Phosphatidylglycerol (dihexadecanoyl, n-C16:0) + Phosphate | cytosol | 3.1.3.27 | KPSP_01854 or KPSP_00086 | -
Lysophospholipase L2 (acyltransferase, 2-acyl-glycerophosphoethanolamine, n-C16:0) | 2-Acyl-sn-glycero-3-phosphoethanolamine (n-C16:0) + Phosphatidylglycerol (dihexadecanoyl, n-C16:0) → Acyl phosphatidylglycerol (n-C16:0) + Sn-Glycero-3-phosphoethanolamine | cytosol | - | KPSP_03926 | -
Lysophospholipase L2 (acyltransferase, 2-acyl-glycerophosphoglycerol, n-C16:0) | 2-Acyl-sn-glycero-3-phosphoglycerol (n-C16:0) + Phosphatidylglycerol (dihexadecanoyl, n-C16:0) → Acyl phosphatidylglycerol (n-C16:0) + Glycerophosphoglycerol | cytosol | - | KPSP_03926 | -
Phosphatidylserine syntase (n-C16:0) | CDP-1,2-dihexadecanoylglycerol + L-Serine → CMP C9H12N3O8P + H+ + Phosphatidylserine (dihexadecanoyl, n-C16:0) | cytosol | 2.7.8.8 | KPSP_00487 | -
Phosphatidylserine decarboxylase (n-C16:0) | H+ + Phosphatidylserine (dihexadecanoyl, n-C16:0) → CO2 + Phosphatidylethanolamine (dihexadecanoyl, n-C16:0) | cytosol | 4.1.1.65 | KPSP_02939 | -
Glycerol-3-phosphate acyltransferase (C16:1) | Glycerol 3-phosphate + Cis-hexadec-9-enoyl-[acyl-carrier protein] (n-C16:1) → 1-hexadec-9-enoyl-sn-glycerol 3-phosphate + Acyl carrier protein | cytosol | 2.3.1.15 | KPSP_02822 | -
1-hexadec-7-enoyl-sn-glycerol 3-phosphate O-acyltransferase (n-C16:1) | 1-hexadec-9-enoyl-sn-glycerol 3-phosphate + Cis-hexadec-9-enoyl-[acyl-carrier protein] (n-C16:1) → Acyl carrier protein + 1,2-dihexadec-9-enoyl-sn-glycerol 3-phosphate | cytosol | 2.3.1.51 | KPSP_01317 | -
CDP-diacylglycerol synthetase (n-C16:1) | CTP C9H12N3O14P3 + H+ + 1,2-dihexadec-9-enoyl-sn-glycerol 3-phosphate → CDP-1,2-dihexadec-9-enoylglycerol + Diphosphate | cytosol | 2.7.7.41 | KPSP_02592 | -
CDP-Diacylglycerol pyrophostatase (n-C16:1) | CDP-1,2-dihexadec-9-enoylglycerol + H2O → CMP C9H12N3O8P + 2 H+ + 1,2-dihexadec-9-enoyl-sn-glycerol 3-phosphate | cytosol | 3.6.1.26 | KPSP_01603 | -
Phosphatidate phosphatase (n-C16:1) | H2O + 1,2-dihexadec-9-enoyl-sn-glycerol 3-phosphate → 1,2-Diacyl-sn-glycerol (dihexadec-9-enoyl, n-C16:1) + Phosphate | cytosol | - | KPSP_01854 | -
Diacylglycerol kinase (n-C16:1) | 1,2-Diacyl-sn-glycerol (dihexadec-9-enoyl, n-C16:1) + ATP C10H12N5O13P3 → ADP C10H12N5O10P2 + H+ + 1,2-dihexadec-9-enoyl-sn-glycerol 3-phosphate | cytosol | - | KPSP_02823 | -
Phosphatidylglycerol synthase (n-C16:1) | CDP-1,2-dihexadec-9-enoylglycerol + Glycerol 3-phosphate → CMP C9H12N3O8P + H+ + Phosphatidylglycerophosphate (dihexadec-9-enoyl, n-C16:1) | cytosol | 2.7.8.5 | KPSP_02153 | -
Phosphatidylglycerol phosphate phosphatase (n-C16:1) | H2O + Phosphatidylglycerophosphate (dihexadec-9-enoyl, n-C16:1) → Phosphatidylglycerol (dihexadec-9-enoyl, n-C16:1) + Phosphate | cytosol | 3.1.3.27 | KPSP_01854 or KPSP_00086 | -
Cyclopropane fatty acid synthase (Phosphatidylglycerol, n-C16:0) | 2 S-Adenosyl-L-methionine + Phosphatidylglycerol (dihexadec-9-enoyl, n-C16:1) → 2 S-Adenosyl-L-homocysteine + Cyclopropane phosphatidylglycerol (dihexadec-9,10-cyclo-anoyl, n-C16:0 cyclo) + 2 H+ | cytosol | 2.1.1.79 | KPSP_00994 | -
Lysophospholipase L2 (acyltransferase, 2-acyl-glycerophosphoethanolamine, n-C16:1) | 2-Acyl-sn-glycero-3-phosphoethanolamine (n-C16:1) + Phosphatidylglycerol (dihexadec-9-enoyl, n-C16:1) → Acyl phosphatidylglycerol (n-C16:1) + Sn-Glycero-3-phosphoethanolamine | cytosol | - | KPSP_03926 | -
Lysophospholipase L2 (acyltransferase, 2-acyl-glycerophosphoglycerol, n-C16:1) | 2-Acyl-sn-glycero-3-phosphoglycerol (n-C16:1) + Phosphatidylglycerol (dihexadec-9-enoyl, n-C16:1) → Acyl phosphatidylglycerol (n-C16:1) + Glycerophosphoglycerol | cytosol | - | KPSP_03926 | -
Phosphatidylserine syntase (n-C16:1) | CDP-1,2-dihexadec-9-enoylglycerol + L-Serine → CMP C9H12N3O8P + H+ + Phosphatidylserine (dihexadec-9-enoyl, n-C16:1) | cytosol | 2.7.8.8 | KPSP_00487 | -
Phosphatidylserine decarboxylase (n-C16:1) | H+ + Phosphatidylserine (dihexadec-9-enoyl, n-C16:1) → CO2 + Phosphatidylethanolamine (dihexadec-9enoyl, n-C16:1) | cytosol | 4.1.1.65 | KPSP_02939 | -
Cyclopropane fatty acid synthase (Phosphatidylethanolamine, n-C16:0) | 2 S-Adenosyl-L-methionine + Phosphatidylethanolamine (dihexadec-9enoyl, n-C16:1) → 2 S-Adenosyl-L-homocysteine + Cyclopropane phosphatidylethanolamine (dihexadec-9,10-cyclo-anoyl, n-C16:0 cyclo) + 2 H+ | cytosol | 2.1.1.79 | KPSP_00994 | -
Glycerol-3-phosphate acyltransferase (C18:0) | Glycerol 3-phosphate + Octadecanoyl-ACP (n-C18:0ACP) → 1-octadecanoyl-sn-glycerol 3-phosphate + Acyl carrier protein | cytosol | 2.3.1.15 | KPSP_02822 | -
1-octadecanoyl-sn-glycerol 3-phosphate O-acyltransferase (n-C18:0) | 1-octadecanoyl-sn-glycerol 3-phosphate + Octadecanoyl-ACP (n-C18:0ACP) → Acyl carrier protein + 1,2-dioctadecanoyl-sn-glycerol 3-phosphate | cytosol | 2.3.1.51 | KPSP_01317 | -
CDP-diacylglycerol synthetase (n-C18:0) | CTP C9H12N3O14P3 + H+ + 1,2-dioctadecanoyl-sn-glycerol 3-phosphate → CDP-1,2-dioctadecanoylglycerol + Diphosphate | cytosol | 2.7.7.41 | KPSP_02592 | -
CDP-Diacylglycerol pyrophostatase (n-C18:0) | CDP-1,2-dioctadecanoylglycerol + H2O → CMP C9H12N3O8P + 2 H+ + 1,2-dioctadecanoyl-sn-glycerol 3-phosphate | cytosol | 3.6.1.26 | KPSP_01603 | -
Phosphatidate phosphatase (n-C18:0) | H2O + 1,2-dioctadecanoyl-sn-glycerol 3-phosphate → 1,2-Diacyl-sn-glycerol (dioctadecanoyl, n-C18:0) + Phosphate | cytosol | - | KPSP_01854 | -
Diacylglycerol kinase (n-C18:0) | 1,2-Diacyl-sn-glycerol (dioctadecanoyl, n-C18:0) + ATP C10H12N5O13P3 → ADP C10H12N5O10P2 + H+ + 1,2-dioctadecanoyl-sn-glycerol 3-phosphate | cytosol | - | KPSP_02823 | -
Phosphatidylglycerol synthase (n-C18:0) | CDP-1,2-dioctadecanoylglycerol + Glycerol 3-phosphate → CMP C9H12N3O8P + H+ + Phosphatidylglycerophosphate (dioctadecanoyl, n-C18:0) | cytosol | 2.7.8.5 | KPSP_02153 | -
Phosphatidylglycerol phosphate phosphatase (n-C18:0) | H2O + Phosphatidylglycerophosphate (dioctadecanoyl, n-C18:0) → Phosphatidylglycerol (dioctadecanoyl, n-C18:0) + Phosphate | cytosol | 3.1.3.27 | KPSP_00086 or KPSP_01854 | -
Lysophospholipase L2 (acyltransferase, 2-acyl-glycerophosphoethanolamine, n-C18:0) | 2-Acyl-sn-glycero-3-phosphoethanolamine (n-C18:0) + Phosphatidylglycerol (dioctadecanoyl, n-C18:0) → Acyl phosphatidylglycerol (n-C18:0) + Sn-Glycero-3-phosphoethanolamine | cytosol | - | KPSP_03926 | -
Lysophospholipase L2 (acyltransferase, 2-acyl-glycerophosphoglycerol, n-C18:0) | 2-Acyl-sn-glycero-3-phosphoglycerol (n-C18:0) + Phosphatidylglycerol (dioctadecanoyl, n-C18:0) → Acyl phosphatidylglycerol (n-C18:0) + Glycerophosphoglycerol | cytosol | - | KPSP_03926 | -
Phosphatidylserine syntase (n-C18:0) | CDP-1,2-dioctadecanoylglycerol + L-Serine → CMP C9H12N3O8P + H+ + Phosphatidylserine (dioctadecanoyl, n-C18:0) | cytosol | 2.7.8.8 | KPSP_00487 | -
Phosphatidylserine decarboxylase (n-C18:0) | H+ + Phosphatidylserine (dioctadecanoyl, n-C18:0) → CO2 + Phosphatidylethanolamine (dioctadecanoyl, n-C18:0) | cytosol | 4.1.1.65 | KPSP_02939 | -
Glycerol-3-phosphate acyltransferase (C18:1) | Glycerol 3-phosphate + Cis-octadec-11-enoyl-[acyl-carrier protein] (n-C18:1) → 1-octadec-11-enoyl-sn-glycerol 3-phosphate + Acyl carrier protein | cytosol | 2.3.1.15 | KPSP_02822 | -
1-octadec-7-enoyl-sn-glycerol 3-phosphate O-acyltransferase (n-C18:1) | 1-octadec-11-enoyl-sn-glycerol 3-phosphate + Cis-octadec-11-enoyl-[acyl-carrier protein] (n-C18:1) → Acyl carrier protein + 1,2-dioctadec-11-enoyl-sn-glycerol 3-phosphate | cytosol | 2.3.1.51 | KPSP_01317 | -
CDP-diacylglycerol synthetase (n-C18:1) | CTP C9H12N3O14P3 + H+ + 1,2-dioctadec-11-enoyl-sn-glycerol 3-phosphate → CDP-1,2-dioctadec-11-enoylglycerol + Diphosphate | cytosol | 2.7.7.41 | KPSP_02592 | -
CDP-Diacylglycerol pyrophostatase (n-C18:1) | CDP-1,2-dioctadec-11-enoylglycerol + H2O → CMP C9H12N3O8P + 2 H+ + 1,2-dioctadec-11-enoyl-sn-glycerol 3-phosphate | cytosol | 3.6.1.26 | KPSP_01603 | -
Phosphatidate phosphatase (n-C18:1) | H2O + 1,2-dioctadec-11-enoyl-sn-glycerol 3-phosphate → 1,2-Diacyl-sn-glycerol (dioctadec-11-enoyl, n-C18:1) + Phosphate | cytosol | - | KPSP_01854 | -
Diacylglycerol kinase (n-C18:1) | 1,2-Diacyl-sn-glycerol (dioctadec-11-enoyl, n-C18:1) + ATP C10H12N5O13P3 → ADP C10H12N5O10P2 + H+ + 1,2-dioctadec-11-enoyl-sn-glycerol 3-phosphate | cytosol | - | KPSP_02823 | -
Phosphatidylglycerol synthase (n-C18:1) | CDP-1,2-dioctadec-11-enoylglycerol + Glycerol 3-phosphate → CMP C9H12N3O8P + H+ + Phosphatidylglycerophosphate (dioctadec-11-enoyl, n-C18:1) | cytosol | 2.7.8.5 | KPSP_02153 | -
Phosphatidylglycerol phosphate phosphatase (n-C18:1) | H2O + Phosphatidylglycerophosphate (dioctadec-11-enoyl, n-C18:1) → Phosphatidylglycerol (dioctadec-11-enoyl, n-C18:1) + Phosphate | cytosol | 3.1.3.27 | KPSP_01854 or KPSP_00086 | -
Cyclopropane fatty acid synthase (Phosphatidylglycerol, n-C18:0) | 2 S-Adenosyl-L-methionine + Phosphatidylglycerol (dioctadec-11-enoyl, n-C18:1) → 2 S-Adenosyl-L-homocysteine + Cyclopropane phosphatidylglycerol (dioctadec-11,12-cyclo-anoyl, n-C18:0 cyclo) + 2 H+ | cytosol | 2.1.1.79 | KPSP_00994 | -
Lysophospholipase L2 (acyltransferase, 2-acyl-glycerophosphoethanolamine, n-C18:1) | 2-Acyl-sn-glycero-3-phosphoethanolamine (n-C18:1) + Phosphatidylglycerol (dioctadec-11-enoyl, n-C18:1) → Acyl phosphatidylglycerol (n-C18:1) + Sn-Glycero-3-phosphoethanolamine | cytosol | - | KPSP_03926 | -
Lysophospholipase L2 (acyltransferase, 2-acyl-glycerophosphoglycerol, n-C18:1) | 2-Acyl-sn-glycero-3-phosphoglycerol (n-C18:1) + Phosphatidylglycerol (dioctadec-11-enoyl, n-C18:1) → Acyl phosphatidylglycerol (n-C18:1) + Glycerophosphoglycerol | cytosol | - | KPSP_03926 | -
Phosphatidylserine syntase (n-C18:1) | CDP-1,2-dioctadec-11-enoylglycerol + L-Serine → CMP C9H12N3O8P + H+ + Phosphatidylserine (dioctadec-11-enoyl, n-C18:1) | cytosol | 2.7.8.8 | KPSP_00487 | -
Phosphatidylserine decarboxylase (n-C18:1) | H+ + Phosphatidylserine (dioctadec-11-enoyl, n-C18:1) → CO2 + Phosphatidylethanolamine (dioctadec-11-enoyl, n-C18:1) | cytosol | 4.1.1.65 | KPSP_02939 | -
Cyclopropane fatty acid synthase (Phosphatidylethanolamine, n-C18:0) | 2 S-Adenosyl-L-methionine + Phosphatidylethanolamine (dioctadec-11-enoyl, n-C18:1) → 2 S-Adenosyl-L-homocysteine + Cyclopropane phosphatidylethanolamine (dioctadec-11,12-cyclo-anoyl, n-C18:0 cyclo) + 2 H+ | cytosol | 2.1.1.79 | KPSP_00994 | -
Phosphatidylserine syntase (n-C14:0) | CDP-1,2-ditetradecanoylglycerol + L-Serine → CMP C9H12N3O8P + H+ + Phosphatidylserine (ditetradecanoyl, n-C14:0) | cytosol | - | KPSP_00487 | -
Phosphatidylserine decarboxylase (n-C14:0) | H+ + Phosphatidylserine (ditetradecanoyl, n-C14:0) → CO2 + Phosphatidylethanolamine (ditetradecanoyl, n-C14:0) | cytosol | - | KPSP_02939 | -
Lysophospholipase L2 (acyltransferase, 2-acyl-glycerophosphoglycerol, n-C12:0) | 2-Acyl-sn-glycero-3-phosphoglycerol (n-C12:0) + Phosphatidylglycerol (didodecanoyl, n-C12:0) → Acyl phosphatidylglycerol (n-C12:0) + Glycerophosphoglycerol | cytosol | - | KPSP_03926 | -
Phosphatidylserine syntase (n-C12:0) | CDP-1,2-didodecanoylglycerol + L-Serine → CMP C9H12N3O8P + H+ + Phosphatidylserine (didodecanoyl, n-C12:0) | cytosol | 2.7.8.8 | KPSP_00487 | -
Phosphatidylserine decarboxylase (n-C12:0) | H+ + Phosphatidylserine (didodecanoyl, n-C12:0) → CO2 + Phosphatidylethanolamine (didodecanoyl, n-C12:0) | cytosol | 4.1.1.65 | KPSP_02939 | -
Glycerophosphodiester phosphodiesterase (Glycerophosphocholine) | Sn-Glycero-3-phosphocholine + H2O → Choline C5H14NO + Glycerol 3-phosphate + H+ | periplasm | 3.1.4.2, 3.1.4.46 | KPSP_00749 | -
Glycerophosphodiester phosphodiesterase (Glycerophosphoethanolamine) | Sn-Glycero-3-phosphoethanolamine + H2O → Ethanolamine + Glycerol 3-phosphate + H+ | periplasm | 3.1.4.2, 3.1.4.46 | KPSP_00749 | -
Glycerophosphodiester phosphodiesterase (Glycerophosphoserine) | Glycerophosphoserine + H2O → Glycerol 3-phosphate + H+ + L-Serine | cytosol | 3.1.4.46 | KPSP_04709 | -
Glycine hydroxymethyltransferase, reversible | L-Serine + 5,6,7,8-Tetrahydrofolate ⇌ Glycine + H2O + 5,10-Methylenetetrahydrofolate | cytosol | 2.1.2.1 | KPSP_00520 | -
Glycerophosphodiester phosphodiesterase (Glycerophosphoserine) | Glycerophosphoserine + H2O → Glycerol 3-phosphate + H+ + L-Serine | periplasm | 3.1.4.46 | KPSP_00749 | -
Glycerophosphodiester phosphodiesterase (Glycerophosphoglycerol) | Glycerophosphoglycerol + H2O → Glycerol 3-phosphate + Glycerol + H+ | periplasm | 3.1.4.46 | KPSP_00749 | -
Cardiolipin synthase (periplasmic, n-C12:0) | 2 Phosphatidylglycerol (didodecanoyl, n-C12:0) ⇌ Cardiolipin (tetradodecanoyl, n-C12:0) + Glycerol | periplasm | - | KPSP_02678 or KPSP_03595 | -
Cardiolipin synthase (periplasmic, n-C14:0) | 2 Phosphatidylglycerol (ditetradecanoyl, n-C14:0) ⇌ Cardiolipin (tetratetradecanoyl, n-C14:0) + Glycerol | periplasm | - | KPSP_02678 or KPSP_03595 | -
Cardiolipin synthase (periplasmic, n-C14:1) | 2 Phosphatidylglycerol (ditetradec-7-enoyl, n-C14:1) ⇌ Cardiolipin (tetratetradec-7-enoyl, n-C14:1) + Glycerol | periplasm | - | KPSP_02678 or KPSP_03595 | -